Organism: Mus musculus
Category: Metabolite Pathway / Metabolic
Propagated by homology from SMP0035194

Reactions and transport:
1. NADH + Dihydroxyacetone phosphate + Hydrogen Ion => NAD + Glycerol 3-phosphate; catalysed by Glycerol-3-phosphate dehydrogenase [NAD(+)], cytoplasmic (Gpd1)
2. Dihomo-gamma-Linolenoyl-CoA + Glycerol 3-phosphate => Coenzyme A + LPA(20:3(8Z,11Z,14Z)/0:0); catalysed by Glycerol-3-phosphate acyltransferase 1, mitochondrial (Gpam)
3. Transport: LPA(20:3(8Z,11Z,14Z)/0:0) [Mitochondrial Outer Membrane] => LPA(20:3(8Z,11Z,14Z)/0:0) [Endoplasmic Reticulum Membrane]
4. Docosadienoyl-CoA + LPA(20:3(8Z,11Z,14Z)/0:0) => Coenzyme A + PA(20:3(8Z,11Z,14Z)/22:2(13Z,16Z)); catalysed by 1-acyl-sn-glycerol-3-phosphate acyltransferase beta (Agpat2)
5. Water + PA(20:3(8Z,11Z,14Z)/22:2(13Z,16Z)) => DG(20:3(8Z,11Z,14Z)/22:2(13Z,16Z)/0:0) + Phosphate; catalysed by Phosphatidate phosphatase LPIN1 (Lpin1)
6. Osbondoyl-CoA + DG(20:3(8Z,11Z,14Z)/22:2(13Z,16Z)/0:0) => Coenzyme A + TG(20:3(8Z,11Z,14Z)/22:2(13Z,16Z)/22:5(4Z,7Z,10Z,13Z,16Z)); catalysed by Diacylglycerol O-acyltransferase 1 (Dgat1)

Linked pathways:
Glycolysis via Dihydroxyacetone phosphate

Proteins:
Diacylglycerol O-acyltransferase 1 (Dgat1, Q9Z2A7); Glycerol-3-phosphate acyltransferase 1, mitochondrial (Gpam, Q61586); Phosphatidate phosphatase LPIN1 (Lpin1, Q91ZP3); 1-acyl-sn-glycerol-3-phosphate acyltransferase beta (Agpat2, Q8K3K7); Glycerol-3-phosphate dehydrogenase [NAD(+)], cytoplasmic (Gpd1, P13707)

Metabolites:
Coenzyme A; DG(20:3(8Z,11Z,14Z)/22:2(13Z,16Z)/0:0); Dihomo-gamma-Linolenoyl-CoA; Dihydroxyacetone phosphate; Docosadienoyl-CoA; Glycerol 3-phosphate; Hydrogen Ion; LPA(20:3(8Z,11Z,14Z)/0:0); NAD; NADH; Osbondoyl-CoA; PA(20:3(8Z,11Z,14Z)/22:2(13Z,16Z)); Phosphate; TG(20:3(8Z,11Z,14Z)/22:2(13Z,16Z)/22:5(4Z,7Z,10Z,13Z,16Z)); Water

Summary:
A triglyceride (TG, triacylglycerol, TAG, or triacylglyceride) is an ester derived from glycerol and three fatty acids. Triglycerides are the main constituents of body fat in humans and other animals, as well as vegetable fat. They are also present in the blood to enable the bidirectional transference of adipose fat and blood glucose from the liver, and are a major component of human skin oils (Wikipedia). De novo biosynthesis of triglycerides is also known as the phosphatidic acid pathway, and it is mainly associated with the liver and adipose tissue. All membrane-localized enzymes are coloured dark green in the image. First, dihydroxyacetone phosphate (or glycerone phosphate) from glycolysis is used by the cytosolic enzyme glycerol-3-phosphate dehydrogenase [NAD(+)] to synthesize sn-glycerol 3-phosphate. Second, the mitochondrial outer membrane enzyme glycerol-3-phosphate acyltransferase esterifies an acyl-group to the sn-1 position of sn-glycerol 3-phosphate to form 1-acyl-sn-glycerol 3-phosphate (lysophosphatidic acid or LPA). The next three steps are localized to the endoplasmic reticulum membrane. The enzyme 1-acyl-sn-glycerol-3-phosphate acyltransferase converts LPA into phosphatidic acid (1,2-diacyl-sn-glycerol 3-phosphate) by esterifying an acyl-group to the sn-2 position of the glycerol backbone. Next, magnesium-dependent phosphatidate phosphatase catalyzes the conversion of phosphatidic acid into diacylglycerol. Last, the enzyme diacylglycerol O-acyltransferase synthesizes triacylglycerol from diacylglycerol and a fatty acyl-CoA.

References:
PMID 8944226, PMID 3027100, PMID 3755721, PMID 3015943, PMID 11792863, PMID 11138012, PMID 16141072

Pathway: De Novo Triacylglycerol Biosynthesis TG(20:3(8Z,11Z,14Z)/22:2(13Z,16Z)/22:5(4Z,7Z,10Z,13Z,16Z)) (SMP0068014, PW069024)